AGORA2 Staphylococcus aureus M0531: CoA synthesis
Organism: Staphylococcus aureus M0531
11 reactions and 11 genes.

- apoprotein + CoA => acyl carrier protein + H+ + adenosine 3,5-bismonophosphate(4-) in the cytosol. acyl-carrier protein synthase (EC 2.7.8.7), encoded by U1O_RS11800.
- 3-methyl-2-oxobutanoate + H2O + 5,10-Methylenetetrahydrofolate => 2-Dehydropantoate + 5,6,7,8-Tetrahydrofolate in the cytosol. 3-methyl-2-oxobutanoate hydroxymethyltransferase (EC 2.1.2.11), encoded by 1158683.3.2063.peg.
- 2-Dehydropantoate + H+ + NADPH => NADP+ + (R)-Pantoate in the cytosol. 2-dehydropantoate 2-reductase (EC 1.1.1.169), encoded by 1158683.3.1906.peg or 1158683.3.2064.peg.
- beta-alanine + ATP + (R)-Pantoate => AMP + H+ + (R)-Pantothenate + Diphosphate in the cytosol. pantothenate synthase (EC 6.3.2.1), encoded by 1158683.3.2062.peg.
- ATP + (R)-Pantothenate => D-4-Phosphopantothenate + ADP + H+ in the cytosol. Pantothenate Kinase (EC 2.7.1.33), encoded by 1158683.3.1590_8.peg.
- D-4-Phosphopantothenate + ATP + L-cysteine => N-((R)-4-Phosphopantothenoyl)-L-cysteine + AMP + H+ + Diphosphate in the cytosol. Phosphopantothenate-Cysteine Ligase (EC 6.3.2.-, 6.3.2.5), encoded by U1O_RS07190.
- N-((R)-4-Phosphopantothenoyl)-L-cysteine + H+ => CO2 + Pantetheine 4-phosphate in the cytosol. Phosphopantothenoylcysteine Decarboxylase (EC 4.1.1.36), encoded by 1158683.3.1297.peg or 1158683.3.623.peg.
- ATP + H+ + Pantetheine 4-phosphate => Dephospho-CoA + Diphosphate in the cytosol. Phosphopantetheine Adenylyltransferase (Ec 2.7.7.3), encoded by 1158683.3.535_15.peg.
- ATP + Dephospho-CoA => ADP + CoA + H+ in the cytosol. Dephospho Coenzyme A Kinase (EC 2.7.1.24), encoded by 1158683.3.1162_12.peg.
- ATP + pantetheine <=> ADP + H+ + Pantetheine 4-phosphate in the cytosol. ATP:Pantothenate 4-Phosphotransferase (EC 2.7.1.33), encoded by 1158683.3.1590_8.peg.
- D-4-Phosphopantothenate + CTP + L-cysteine => N-((R)-4-Phosphopantothenoyl)-L-cysteine + CMP + H+ + Diphosphate in the cytosol. (R)-4-Phosphopantothenate:L-Cysteine Ligase Ec:6.3.2.5, encoded by 1158683.3.623.peg.

Genes: U1O_RS11800, 1158683.3.1162_12.peg, 1158683.3.1906.peg, 1158683.3.2064.peg, 1158683.3.2063.peg, 1158683.3.2062.peg, 1158683.3.1590_8.peg, 1158683.3.1297.peg, 1158683.3.623.peg, U1O_RS07190, 1158683.3.535_15.peg